One subsystem of 946_or_mb1_mdr_rdr_dp_mb2_lib_bz_fix (JorgeAEP/JorgeEspejel_MasterThesis), a genome-scale metabolic model of an organism or community that the file does not name: 121 reactions and 7 genes.
The model file names no subsystems; reactions are grouped by the subsystem or pathway that their identifiers have in BiGG, VMH, KEGG or MetaCyc, so a group may be only a fragment of its pathway.

- 3 AMP [extracellular space] <=> 3 AMP [periplasm]. 3AMP transport via diffusion (extracellular to periplasm), no gene assigned.
- 3 CMP [extracellular space] <=> 3 CMP [periplasm]. 3CMP transport via diffusion (extracellular to periplasm), no gene assigned.
- 4-Hydroxy-benzyl alcohol [extracellular space] <=> 4-Hydroxy-benzyl alcohol [periplasm]. 4-hydroxy-benzyl alcohol transport via diffusion (extracellular to periplasm), encoded by DJGOON_01643 or DJGOON_01644.
- 4 Hydroxyphenylacetic acid C8H8O3 [extracellular space] <=> 4 Hydroxyphenylacetic acid C8H8O3 [periplasm]. 4 hydroxyphenylacetate transport via diffusion extracellular to periplasm, no gene assigned.
- N-Acetyl-D-glucosamine [extracellular space] <=> N-Acetyl-D-glucosamine [periplasm]. N-Acetyl-D-glucosamine transport via diffusion (extracellular to periplasm), no gene assigned.
- Cis-Aconitate [extracellular space] <=> Cis-Aconitate [periplasm]. Cisaconitat transport via diffusion extracellular to periplasm, no gene assigned.
- Acetate [extracellular space] <=> Acetate [periplasm]. Acetate transport via diffusion (extracellular to periplasm), encoded by DJGOON_01643 or DJGOON_01644.
- Adenine [extracellular space] <=> Adenine [periplasm]. Adenine transport via diffusion (extracellular to periplasm), no gene assigned.
- Agmatine [extracellular space] <=> Agmatine [periplasm]. Agmatine transport via diffusion (extracellular to periplasm), no gene assigned.
- D-Alanyl-D-alanine [extracellular space] <=> D-Alanyl-D-alanine [periplasm]. D-alanyl-D-alanine (DalaDala) transport via diffusion (extracellular to periplasm), no gene assigned.
- L-Alanine [extracellular space] <=> L-Alanine [periplasm]. L-alanine transport via diffusion (extracellular to periplasm), no gene assigned.
- Allantoin [extracellular space] <=> Allantoin [periplasm]. Allantoin transport via diffusion (extracellular to periplasm), no gene assigned.
- N-Acetyl-D-glucosamine(anhydrous)N-Acetylmuramic acid [extracellular space] <=> N-Acetyl-D-glucosamine(anhydrous)N-Acetylmuramic acid [periplasm]. GlcNAc-anhMurNAc transport via diffusion (extracellular to periplasm), no gene assigned.
- L-Asparagine [extracellular space] <=> L-Asparagine [periplasm]. L-asparagine transport via diffusion (extracellular to periplasm), no gene assigned.
- Arsenite [extracellular space] <=> Arsenite [periplasm]. Arsenite transport via diffusion (extracellular to periplasm), no gene assigned.
- Butanesulfonate [extracellular space] <=> Butanesulfonate [periplasm]. Butanesulfonate transport via diffusion (extracellular to periplasm), encoded by DJGOON_01643 or DJGOON_01644.
- Butyrate (n-C4:0) [extracellular space] <=> Butyrate (n-C4:0) [periplasm]. Butyrate transport via diffusion (extracellular to periplasm), encoded by DJGOON_01643 or DJGOON_01644.
- Calcium [extracellular space] <=> Calcium [periplasm]. Calcium (Ca+2) transport via diffusion (extracellular to periplasm) (EC 3.6.3.8), encoded by DJGOON_01643 or DJGOON_01644.
- Cadmium [extracellular space] <=> Cadmium [periplasm]. Cadmium (Cd+2) transport via diffusion (extracellular to periplasm), encoded by DJGOON_01643 or DJGOON_01644.
- Choline [extracellular space] <=> Choline [periplasm]. Choline transport via diffusion (extracellular to periplasm), no gene assigned.
- N,N'-diacetylchitobiose [extracellular space] <=> N,N'-diacetylchitobiose [periplasm]. Chitobiose transport via diffusion (extracellular to periplasm), no gene assigned.
- Citrate [extracellular space] <=> Citrate [periplasm]. Citrate transport via diffusion (extracellular to periplasm), no gene assigned.
- Cellobiose [extracellular space] <=> Cellobiose [periplasm]. Cellobiose transport transport via diffusion extracellular to periplasm, no gene assigned.
- Chloride [extracellular space] <=> Chloride [periplasm]. Chloride (Cl-1) transport via diffusion (extracellular to periplasm), encoded by DJGOON_01643 or DJGOON_01644.
- Chloramphenicol [extracellular space] <=> Chloramphenicol [periplasm]. Chloramphenicol transport via diffusion (extracellular to periplasm), no gene assigned.
- CO2 [extracellular space] <=> CO2 [periplasm]. CO2 transport via diffusion (extracellular to periplasm), encoded by DJGOON_01643 or DJGOON_01644 (can also be spontaneous).
- Co2+ [extracellular space] <=> Co2+ [periplasm]. Cobalt (Co+2) transport via diffusion (extracellular to periplasm), encoded by DJGOON_01643 or DJGOON_01644.
- L-Carnitine [extracellular space] <=> L-Carnitine [periplasm]. L-carnitine transport via diffusion (extracellular to periplasm), no gene assigned.
- Copper [extracellular space] <=> Copper [periplasm]. Copper (Cu+2) transport via diffusion (extracellular to periplasm), encoded by DJGOON_01643 or DJGOON_01644.
- Hydrogen cyanide [extracellular space] <=> Hydrogen cyanide [periplasm]. Cyanide transport via diffusion (extracellular to periplasm), no gene assigned.
- Cyanate [extracellular space] <=> Cyanate [periplasm]. Cyanate transport via diffusion (extracellular to periplasm), no gene assigned.
- Cytidine [extracellular space] <=> Cytidine [periplasm]. Cytidine transport via diffusion (extracellular to periplasm), no gene assigned.
- Decanoate (n-C10:0) [extracellular space] <=> Decanoate (n-C10:0) [periplasm]. Decanoate transport via diffusion (extracellular to periplasm), no gene assigned.
- Dimethyl sulfoxide [extracellular space] <=> Dimethyl sulfoxide [periplasm]. Dimethyl sulfoxide transport via diffusion (extracellular to periplasm), no gene assigned.
- Dimethyl sulfide [extracellular space] <=> Dimethyl sulfide [periplasm]. Dimethyl sulfide transport via diffusion (extracellular to periplasm), no gene assigned.
- Doxorubicin [extracellular space] <=> Doxorubicin [periplasm]. Doxorubicin transport via diffusion (extracellular to periplasm), no gene assigned.
- Ethanesulfonate [extracellular space] <=> Ethanesulfonate [periplasm]. Ethanesulfonate transport via diffusion (extracellular to periplasm), encoded by DJGOON_01643 or DJGOON_01644.
- Ethanol [extracellular space] <=> Ethanol [periplasm]. Ethanol transport via diffusion (extracellular to periplasm), encoded by DJGOON_01643 or DJGOON_01644.
- Fe2+ [extracellular space] <=> Fe2+ [periplasm]. Iron (II) transport via diffusion (extracellular to periplasm), encoded by DJGOON_01643 or DJGOON_01644 or DJGOON_06395.
- Iron (Fe3+) [extracellular space] <=> Iron (Fe3+) [periplasm]. Iron (III) transport via diffusion (extracellular to periplasm), encoded by DJGOON_01643 or DJGOON_01644.
- Formate [extracellular space] <=> Formate [periplasm]. Formate transport via diffusion (extracellular to periplasm), encoded by DJGOON_01643 or DJGOON_01644.
- D-Fructose [extracellular space] <=> D-Fructose [periplasm]. D-fructose transport via diffusion (extracellular to periplasm), no gene assigned.
- Fusidic acid [extracellular space] <=> Fusidic acid [periplasm]. Fusidic acid transport via diffusion (extracellular to periplasm), no gene assigned.
- Sn-Glycero-3-phosphocholine [extracellular space] <=> Sn-Glycero-3-phosphocholine [periplasm]. Glycero-3-phosphocholine transport via diffusion (extracellular to periplasm), no gene assigned.
- Sn-Glycero-3-phospho-1-inositol [extracellular space] <=> Sn-Glycero-3-phospho-1-inositol [periplasm]. Glycero-3-phospho-1-inositol transport via diffusion (extracellular to periplasm), no gene assigned.
- Glycerophosphoserine [extracellular space] <=> Glycerophosphoserine [periplasm]. Glycerophosphserine transport via diffusion (extracellular to periplasm), no gene assigned.
- D-Galactarate [extracellular space] <=> D-Galactarate [periplasm]. D-galactarte transport via diffusion (extracellular to periplasm), no gene assigned.
- D-Galacturonate [extracellular space] <=> D-Galacturonate [periplasm]. D-galacturonate transport via diffusion (extracellular to periplasm), encoded by DJGOON_01643 or DJGOON_01644.
- D-Glucarate [extracellular space] <=> D-Glucarate [periplasm]. D-glucarate transport via diffusion (extracellular to periplasm), no gene assigned.
- D-Glucuronate [extracellular space] <=> D-Glucuronate [periplasm]. D-glucuronat transport via diffusion (extracellular to periplasm), encoded by DJGOON_01643 or DJGOON_01644.
- L-Glutamine [extracellular space] <=> L-Glutamine [periplasm]. L-glutamine transport via diffusion (extracellular to periplasm), no gene assigned.
- Glycine betaine [extracellular space] <=> Glycine betaine [periplasm]. Glycine betaine transport via diffusion (extracellular to periplasm), no gene assigned.
- Glycerol 2-phosphate [extracellular space] <=> Glycerol 2-phosphate [periplasm]. Glycerol-2-phosphate transport via diffusion (extracellular to periplasm), no gene assigned.
- Glycerol [extracellular space] <=> Glycerol [periplasm]. Glycerol transport via diffusion (extracellular to periplasm), encoded by DJGOON_01643 or DJGOON_01644.
- Guanosine [extracellular space] <=> Guanosine [periplasm]. Guanosine transport via diffusion (extracellular to periplasm), no gene assigned.
- Hydrogen peroxide [extracellular space] <=> Hydrogen peroxide [periplasm]. Hydrogen peroxide transport via diffusion (external), spontaneous (no gene).
- H2O [extracellular space] <=> H2O [periplasm]. H2O transport via diffusion (extracellular to periplasm), encoded by DJGOON_00296 or DJGOON_01643 or DJGOON_01644 (can also be spontaneous).
- Hydrogen sulfide [extracellular space] <=> Hydrogen sulfide [periplasm]. H2s transport via diffusion (extracellular to periplasm), no gene assigned.
- Hydrogen [extracellular space] <=> Hydrogen [periplasm]. Hydrogen transport via diffusion (extracellular to periplasm), encoded by DJGOON_01643 or DJGOON_01644 or DJGOON_05877.
- Mercury charged 2 [extracellular space] <=> Mercury charged 2 [periplasm]. Mercury (Hg+2) transport via diffusion (extracellular to periplasm), no gene assigned.
- L-Histidine [extracellular space] <=> L-Histidine [periplasm]. L-histidine transport via diffusion (extracellular to periplasm), no gene assigned.
- L-Homoserine [extracellular space] <=> L-Homoserine [periplasm]. L-homoserine transport via diffusion (extracellular to periplasm), no gene assigned.
- Hexanoate (n-C6:0) [extracellular space] <=> Hexanoate (n-C6:0) [periplasm]. Hexanoate transport via diffusion (extracellular to periplasm), no gene assigned.
- Hypoxanthine [extracellular space] <=> Hypoxanthine [periplasm]. Hypoxanthine transport via diffusion (extracellular to periplasm), encoded by DJGOON_01643 or DJGOON_01644.
- H+ [extracellular space] <=> H+ [periplasm]. Proton transport via diffusion (extracellular to periplasm), encoded by DJGOON_01643 or DJGOON_01644.
- Isocitrate [extracellular space] <=> Isocitrate [periplasm]. Citrate transport via diffusion extracellular to periplasm, no gene assigned.
- L-Isoleucine [extracellular space] <=> L-Isoleucine [periplasm]. L-isoleucine transport via diffusion (extracellular to periplasm), encoded by DJGOON_01643 or DJGOON_01644.
- Indole [extracellular space] <=> Indole [periplasm]. Indole transport via diffusion (extracellular to periplasm), no gene assigned.
- Isethionic acid [extracellular space] <=> Isethionic acid [periplasm]. Isethionate transport via diffusion (extracellular to periplasm), encoded by DJGOON_01643 or DJGOON_01644.
- Potassium [extracellular space] <=> Potassium [periplasm]. Potassium transport via diffusion (extracellular to periplasm), encoded by DJGOON_01643 or DJGOON_01644.
- L-alanine-L-glutamate [extracellular space] <=> L-alanine-L-glutamate [periplasm]. L-alanyl-L-glutamate transport via diffusion (extracellular to periplasm), no gene assigned.
- L-Leucine [extracellular space] <=> L-Leucine [periplasm]. L-leucine transport via diffusion (extracellular to periplasm), encoded by DJGOON_01643 or DJGOON_01644.
- L-Lysine [extracellular space] <=> L-Lysine [periplasm]. L-lysine transport via diffusion (extracellular to periplasm), encoded by DJGOON_01643 or DJGOON_01644.
- D-Malate [extracellular space] <=> D-Malate [periplasm]. D-Malate transport via diffusion (extracellular to periplasm), no gene assigned.
- L-Malate [extracellular space] <=> L-Malate [periplasm]. Malate transport via diffusion (extracellular to periplasm), no gene assigned.
- D-Mannose [extracellular space] <=> D-Mannose [periplasm]. D-mannose transport via diffusion (extracellular to periplasm), no gene assigned.
- Methanol [extracellular space] <=> Methanol [periplasm]. Methanol transport via diffusion (extracellular to periplasm), encoded by DJGOON_01643 or DJGOON_01644 (can also be spontaneous).
- Magnesium [extracellular space] <=> Magnesium [periplasm]. Magnesium (Mg+2) transport via diffusion (extracellular to periplasm), encoded by DJGOON_01414 or DJGOON_01643 or DJGOON_01644.
- Manganese [extracellular space] <=> Manganese [periplasm]. Manganese (Mn+2) transport via diffusion (extracellular to periplasm), encoded by DJGOON_01643 or DJGOON_01644.
- Molybdate [extracellular space] <=> Molybdate [periplasm]. Molybdate transport via diffusion (extracellular to periplasm), encoded by DJGOON_01643 or DJGOON_01644.
- Methanesulfonate [extracellular space] <=> Methanesulfonate [periplasm]. Methanesulfonate transport via diffusion (extracellular to periplasm), encoded by DJGOON_01643 or DJGOON_01644.
- Nitrous oxide [extracellular space] <=> Nitrous oxide [periplasm]. Nitrious oxide transport via diffusion (extracellular to periplasm), no gene assigned.
- Nicotinate [extracellular space] <=> Nicotinate [periplasm]. Nicotinic acid transport via diffusion (extracellular to periplasm), no gene assigned.
- Sodium [extracellular space] <=> Sodium [periplasm]. Sodium transport via diffusion (extracellular to periplasm), encoded by DJGOON_01643 or DJGOON_01644.
- Ammonium [extracellular space] <=> Ammonium [periplasm]. Ammonia transport via diffusion (extracellular to periplasm), encoded by DJGOON_01643 or DJGOON_01644 (can also be spontaneous).
- Nickel [extracellular space] <=> Nickel [periplasm]. Nickel transport via diffusion (extracellular to periplasm), encoded by DJGOON_01643 or DJGOON_01644.
- NMN [extracellular space] <=> NMN [periplasm]. NMN transport via diffusion (extracellular to periplasm), no gene assigned.
- Nitrite [extracellular space] <=> Nitrite [periplasm]. Nitrite transport via diffusion (extracellular to periplasm), encoded by DJGOON_01643 or DJGOON_01644.
- Nitrate [extracellular space] <=> Nitrate [periplasm]. Nitrate transport via diffusion (extracellular to periplasm), encoded by DJGOON_01643 or DJGOON_01644.
- O2 [extracellular space] <=> O2 [periplasm]. Oxygen transport via diffusion (extracellular to periplasm), spontaneous (no gene).
- Oxaloacetate [extracellular space] <=> Oxaloacetate [periplasm]. Oxaloacetate transport via diffusion extracellular to periplasm (EC 5.3.2.2), no gene assigned.
- Octanoate (n-C8:0) [extracellular space] <=> Octanoate (n-C8:0) [periplasm]. Octanoate transport via diffusion (extracellular to periplasm), no gene assigned.
- Ornithine [extracellular space] <=> Ornithine [periplasm]. Ornithine transport via diffusion (extracellular to periplasm), no gene assigned.
- Orotate [extracellular space] <=> Orotate [periplasm]. Orotate transport via diffusion (extracellular to periplasm), no gene assigned.
- Phenethylamine [extracellular space] <=> Phenethylamine [periplasm]. Phenethylamine transport via diffusion (extracellular to periplasm), no gene assigned.
- Phosphate [extracellular space] <=> Phosphate [periplasm]. Phosphate transport via diffusion (extracellular to periplasm), encoded by DJGOON_01643 or DJGOON_01644.
- Propionate (n-C3:0) [extracellular space] <=> Propionate (n-C3:0) [periplasm]. Propionate transport via diffusion, encoded by DJGOON_01643 or DJGOON_01644.
- L-Prolinylglycine [extracellular space] <=> L-Prolinylglycine [periplasm]. L-Prolinylglycine transport via diffusion (extracellular to periplasm), no gene assigned.
- L-Proline [extracellular space] <=> L-Proline [periplasm]. L-proline transport via diffusion (extracellular to periplasm), encoded by DJGOON_03069.
- Pyruvate [extracellular space] <=> Pyruvate [periplasm]. Pyruvate transport via diffusion (extracellular to periplasm), encoded by DJGOON_01643 or DJGOON_01644.
- D-Ribose [extracellular space] <=> D-Ribose [periplasm]. Ribose transport via diffusion (extracellular to periplasm), no gene assigned.
- Selenate [extracellular space] <=> Selenate [periplasm]. Selenate transport via diffusion (extracellular to periplasm), no gene assigned.
- Shikimate [extracellular space] <=> Shikimate [periplasm]. Shikimate transport via diffusion (extracellular to periplasm), no gene assigned.
- Selenite [extracellular space] <=> Selenite [periplasm]. Selenite transport via diffusion (extracellular to periplasm), no gene assigned.
- Sulfite [extracellular space] <=> Sulfite [periplasm]. Sulfite transport via diffusion (extracellular to periplasm), encoded by DJGOON_01643 or DJGOON_01644.
- Sulfate [extracellular space] <=> Sulfate [periplasm]. Sulfate transport via diffusion (extracellular to periplasm), encoded by DJGOON_01643 or DJGOON_01644.
- Sucrose [extracellular space] <=> Sucrose [periplasm]. Sucrose transport transport via diffusion (extracellular to periplasm), no gene assigned.
- Sulfoacetate [extracellular space] <=> Sulfoacetate [periplasm]. Sulfoaceate transport via diffusion (extracellular to periplasm), encoded by DJGOON_01643 or DJGOON_01644.
- D-tartrate [extracellular space] <=> D-tartrate [periplasm]. D-tartrate transport via diffusion (extracellular to periplasm), no gene assigned.
- Taurine [extracellular space] <=> Taurine [periplasm]. Taurine transport via diffusion (extracellular to periplasm), encoded by DJGOON_01643 or DJGOON_01644.
- Thiocyanate [extracellular space] <=> Thiocyanate [periplasm]. Thiocyanate transport via diffusion (extracellular to periplasm), no gene assigned.
- Tetrathionate [extracellular space] <=> Tetrathionate [periplasm]. Tetrathionate transport via diffusion extracellular to periplasm, no gene assigned.
- Trehalose [extracellular space] <=> Trehalose [periplasm]. Trehalose transport via diffusion (extracellular to periplasm), no gene assigned.
- Thiosulfate [extracellular space] <=> Thiosulfate [periplasm]. Thiosulfate transport via diffusion (extracellular to periplasm), encoded by DJGOON_01643 or DJGOON_01644.
- Tetracycline [extracellular space] <=> Tetracycline [periplasm]. Tetracycline transport via diffusion (extracellular to periplasm), no gene assigned.
- Urate [extracellular space] <=> Urate [periplasm]. Uric acid transport, no gene assigned.
- Uracil [extracellular space] <=> Uracil [periplasm]. Uracil transport via diffusion (extracellular to periplasm), no gene assigned.
- L-Valine [extracellular space] <=> L-Valine [periplasm]. L-valine transport via diffusion (extracellular to periplasm), encoded by DJGOON_01643 or DJGOON_01644.
- L-Xylulose [extracellular space] <=> L-Xylulose [periplasm]. L-xylulose transport via diffusion (extracellular to periplasm), no gene assigned.
- D-Xylose [extracellular space] <=> D-Xylose [periplasm]. D-xylose transport via diffusion (extracellular to periplasm), no gene assigned.
- Zinc [extracellular space] <=> Zinc [periplasm]. Zinc (Zn+2) transport via diffusion (extracellular to periplasm), encoded by DJGOON_01643 or DJGOON_01644.

Subsystem: Transport, Outer Membrane Porin